Purine metabolism in an organism or community that the file does not name
Subsystem of AAA023D18 (joshamilton/Hamilton_acI_2017), a genome-scale metabolic model of an organism or community that the file does not name. It holds 18 reactions and 9 genes.
The model file names no subsystems; reactions are grouped by the subsystem or pathway that their identifiers have in BiGG, VMH, KEGG or MetaCyc, so a group may be only a fragment of its pathway.

- Deoxyadenosine → Deoxyinosine in the cytosol. Deoxyadenosine aminohydrolase (EC 3.5.4.4), encoded by AAA023D18_CDS_1163 or AAA023D18_CDS_741.
- Deoxyinosine ⇌ HYXN + deoxyribose-1-phosphate in the cytosol. Deoxyinosine:orthophosphate ribosyltransferase (EC 2.4.2.1, 2.4.2.4), encoded by AAA023D18_CDS_1158.
- PRPP + HYXN → IMP in the cytosol. IMP:pyrophosphate phosphoribosyltransferase (EC 2.4.2.8), encoded by AAA023D18_CDS_766.
- IMP ⇌ XMP in the cytosol. IMP:NAD+ oxidoreductase (EC 1.1.1.205), encoded by AAA023D18_CDS_776.
- L-Aspartate + IMP → Adenylosuccinate in the cytosol. IMP:L-aspartate ligase (GDP-forming) (EC 6.3.4.4), encoded by AAA023D18_CDS_885.
- Adenylosuccinate ⇌ AMP + Fumarate in the cytosol. N6-(1,2-Dicarboxyethyl)AMP AMP-lyase (EC 4.3.2.2), encoded by AAA023D18_CDS_886.
- SAICAR ⇌ Fumarate + AICAR in the cytosol. 1-(5'-Phosphoribosyl)-5-amino-4-(N-succinocarboxamide)-imidazole (EC 4.3.2.2), encoded by AAA023D18_CDS_886.
- Inosine ⇌ HYXN + Ribose 1-phosphate in the cytosol. inosine:orthophosphate ribosyltransferase (EC 2.4.2.1, 2.4.2.15), encoded by AAA023D18_CDS_1158.
- Xanthosine ⇌ XAN + Ribose 1-phosphate in the cytosol. Xanthosine:orthophosphate ribosyltransferase (EC 2.4.2.-, 2.4.2.1), encoded by AAA023D18_CDS_1158.
- PRPP + XAN → XMP in the cytosol. XMP:pyrophosphate phosphoribosyltransferase (EC 2.4.2.22, 2.4.2.8), encoded by AAA023D18_CDS_766.
- Adenosine ⇌ Adenine + Ribose 1-phosphate in the cytosol. Adenosine:orthophosphate ribosyltransferase (EC 2.4.2.1), encoded by AAA023D18_CDS_1158.
- Deoxyadenosine ⇌ Adenine + deoxyribose-1-phosphate in the cytosol. Deoxyadenosine:orthophosphate ribosyltransferase (EC 2.4.2.1), encoded by AAA023D18_CDS_1158.
- Deoxyguanosine ⇌ Guanine + deoxyribose-1-phosphate in the cytosol. Deoxyguanosine:orthophosphate ribosyltransferase (EC 2.4.2.1, 2.4.2.4), encoded by AAA023D18_CDS_1158.
- PRPP + Guanine → GMP in the cytosol. GMP:pyrophosphate phosphoribosyltransferase (EC 2.4.2.22, 2.4.2.7, 2.4.2.8), encoded by AAA023D18_CDS_766.
- Guanosine ⇌ Guanine + Ribose 1-phosphate in the cytosol. guanosine:orthophosphate ribosyltransferase (EC 2.4.2.1, 2.4.2.15), encoded by AAA023D18_CDS_1158.
- Adenosine → Inosine in the cytosol. Adenosine aminohydrolase (EC 3.5.4.4), encoded by AAA023D18_CDS_1163 or AAA023D18_CDS_741.
- 5'-Phosphoribosyl-4-carboxy-5-aminoimidazole → AIR in the cytosol. 1-(5-Phospho-D-ribosyl)-5-amino-4-imidazolecarboxylate carboxy-lyase (EC 4.1.1.21), encoded by AAA023D18_CDS_1156.
- dGTP ⇌ Deoxyguanosine + Triphosphate in the cytosol. dGTP triphosphohydrolase (EC 3.1.5.1), encoded by AAA023D18_CDS_907.

Genes: AAA023D18_CDS_1158, AAA023D18_CDS_1163, AAA023D18_CDS_741, AAA023D18_CDS_766, AAA023D18_CDS_886, AAA023D18_CDS_776, AAA023D18_CDS_1156, AAA023D18_CDS_885, AAA023D18_CDS_907